Folate Metabolism in Homo sapiens
Subsystem of RECON1 (zakandrewking/Theseus), a genome-scale metabolic model of Homo sapiens. It holds 50 reactions and 13 genes.

reaction | equation | compartment | EC | gene rule | PMID
folate reductase | Folate + Nicotinamide adenine dinucleotide phosphate - reduced → 7,8-Dihydrofolate + Nicotinamide adenine dinucleotide phosphate | cytosol | 1.5.1.3 | DHFR | -
dihydrofolate reductase | 7,8-Dihydrofolate + H+ + Nicotinamide adenine dinucleotide phosphate - reduced ⇌ Nicotinamide adenine dinucleotide phosphate + 5,6,7,8-Tetrahydrofolate | cytosol | 1.5.1.3 | DHFR | -
folylpolyglutamate synthetase | 4 ATP + 4 L-Glutamate + 5,6,7,8-Tetrahydrofolate → pentaglutamyl folate (THF) + 4 ADP + 4 H+ + 4 Phosphate | cytosol | - | FPGS | -
folylpolyglutamate synthetase | pentaglutamyl folate (THF) + ATP + L-Glutamate → hexaglutamyl folate (THF) + ADP + H+ + Phosphate | cytosol | - | FPGS | -
folylpolyglutamate synthetase | hexaglutamyl folate (THF) + ATP + L-Glutamate → heptaglutamyl folate (THF) + ADP + H+ + Phosphate | cytosol | - | FPGS | -
formate-tetrahydrofolate ligase | ATP + Formate + 5,6,7,8-Tetrahydrofolate → 10-Formyltetrahydrofolate + ADP + Phosphate | cytosol | - | MTHFD1 or LOC286297 | -
folylpolyglutamate synthetase (10fthf) | 10-Formyltetrahydrofolate + 4 ATP + 4 L-Glutamate → 10-formyltetrahydrofolate-[Glu](5) + 4 ADP + 4 H+ + 4 Phosphate | cytosol | - | FPGS | -
folylpolyglutamate synthetase (10fthf) | 10-formyltetrahydrofolate-[Glu](5) + ATP + L-Glutamate → 10-formyltetrahydrofolate-[Glu](6) + ADP + H+ + Phosphate | cytosol | - | FPGS | -
folylpolyglutamate synthetase (10fthf) | 10-formyltetrahydrofolate-[Glu](6) + ATP + L-Glutamate → 10-formyltetrahydrofolate-[Glu](7) + ADP + H+ + Phosphate | cytosol | - | FPGS | -
formyltetrahydrofolate dehydrogenase | 10-Formyltetrahydrofolate + H2O + Nicotinamide adenine dinucleotide phosphate → CO2 + H+ + Nicotinamide adenine dinucleotide phosphate - reduced + 5,6,7,8-Tetrahydrofolate | cytosol | 1.5.1.6 | ALDH1L1 | -
methenyltetrahydrofolate cyclohydrolase | H2O + 5,10-Methenyltetrahydrofolate ⇌ 10-Formyltetrahydrofolate + H+ | cytosol | 1.5.1.15, 3.5.4.9 | MTHFD1 or MTHFD2L or MTHFD2P1 | -
folylpolyglutamate synthetase (DHF) | 4 ATP + 7,8-Dihydrofolate + 4 L-Glutamate → pentaglutamyl folate (DHF) + 4 ADP + 4 H+ + 4 Phosphate | cytosol | - | FPGS | -
folylpolyglutamate  synthetase (DHF) | pentaglutamyl folate (DHF) + ATP + L-Glutamate → haxglutamyl folate (DHF) + ADP + H+ + Phosphate | cytosol | - | FPGS | -
folylpolyglutamate synthetase (DHF) | haxglutamyl folate (DHF) + ATP + L-Glutamate → heptaglutamyl folate (DHF) + ADP + H+ + Phosphate | cytosol | - | FPGS | -
folylpolyglutamate synthetase (DHF), mitochondrial | 4 ATP + 7,8-Dihydrofolate + 4 L-Glutamate → pentaglutamyl folate (DHF) + 4 ADP + 4 H+ + 4 Phosphate | mitochondrion | - | FPGS | -
folylpolyglutamate  synthetase (DHF), mitochondrial | pentaglutamyl folate (DHF) + ATP + L-Glutamate → haxglutamyl folate (DHF) + ADP + H+ + Phosphate | mitochondrion | - | FPGS | -
folylpolyglutamate synthetase (DHF), mitochondrial | haxglutamyl folate (DHF) + ATP + L-Glutamate → heptaglutamyl folate (DHF) + ADP + H+ + Phosphate | mitochondrion | - | FPGS | -
folylpolyglutamate synthetase, mitochondrial | 4 ATP + 4 L-Glutamate + 5,6,7,8-Tetrahydrofolate → pentaglutamyl folate (THF) + 4 ADP + 4 H+ + 4 Phosphate | mitochondrion | - | FPGS | -
folylpolyglutamate synthetase, mitochondrial | pentaglutamyl folate (THF) + ATP + L-Glutamate → hexaglutamyl folate (THF) + ADP + H+ + Phosphate | mitochondrion | - | FPGS | -
folylpolyglutamate synthetase, mitochondrial | hexaglutamyl folate (THF) + ATP + L-Glutamate → heptaglutamyl folate (THF) + ADP + H+ + Phosphate | mitochondrion | - | FPGS | -
formimidoyltransferase cyclodeaminase | 5-Formiminotetrahydrofolate + 2 H+ → 5,10-Methenyltetrahydrofolate + Ammonium | cytosol | 4.3.1.4 | FTCD or FTCD | -
methylenetetrahydrofolate dehydrogenase (NADP) | 5,10-Methylenetetrahydrofolate + Nicotinamide adenine dinucleotide phosphate ⇌ 5,10-Methenyltetrahydrofolate + Nicotinamide adenine dinucleotide phosphate - reduced | cytosol | 1.5.1.5 | MTHFD1 | -
methylenetetrahydrofolate dehydrogenase (NAD) | 5,10-Methylenetetrahydrofolate + Nicotinamide adenine dinucleotide ⇌ 5,10-Methenyltetrahydrofolate + Nicotinamide adenine dinucleotide - reduced | cytosol | 1.5.1.15 | MTHFD2P1 or MTHFD2L | -
5-formethyltetrahydrofolate cyclo-ligase | 5-Formyltetrahydrofolate + ATP → ADP + 5,10-Methenyltetrahydrofolate + Phosphate | cytosol | 6.3.3.2 | MTHFS | -
formate-tetrahydrofolate ligase, mitochondrial | ATP + Formate + 5,6,7,8-Tetrahydrofolate → 10-Formyltetrahydrofolate + ADP + Phosphate | mitochondrion | - | MTHFD1L | -
folylpolyglutamate synthetase (10fthf), mitochondrial | 10-Formyltetrahydrofolate + 4 ATP + 4 L-Glutamate → 10-formyltetrahydrofolate-[Glu](5) + 4 ADP + 4 H+ + 4 Phosphate | mitochondrion | - | FPGS | -
folylpolyglutamate synthetase (10fthf), mitochondrial | 10-formyltetrahydrofolate-[Glu](5) + ATP + L-Glutamate → 10-formyltetrahydrofolate-[Glu](6) + ADP + H+ + Phosphate | mitochondrion | - | FPGS | -
folylpolyglutamate synthetase (10fthf), mitochondrial | 10-formyltetrahydrofolate-[Glu](6) + ATP + L-Glutamate → 10-formyltetrahydrofolate-[Glu](7) + ADP + H+ + Phosphate | mitochondrion | - | FPGS | -
methenyltetrahydrifikate cyclohydrolase, mitochondrial | H2O + 5,10-Methenyltetrahydrofolate ⇌ 10-Formyltetrahydrofolate + H+ | mitochondrion | 1.5.1.15, 3.5.4.9 | MTHFD1L or MTHFD2 | -
Gamma-glutamyl hydrolase (10FTHF7GLU), extracellular | 10-formyltetrahydrofolate-[Glu](7) + H2O → 10-formyltetrahydrofolate-[Glu](6) + L-Glutamate | extracellular space | - | GGH | -
Gamma-glutamyl hydrolase (10FTHF6GLU), extracellular | 10-formyltetrahydrofolate-[Glu](6) + H2O → 10-formyltetrahydrofolate-[Glu](5) + L-Glutamate | extracellular space | - | GGH | -
Gamma-glutamyl hydrolase (10FTHF5GLU), extracellular | 10-formyltetrahydrofolate-[Glu](5) + 4 H2O → 10-Formyltetrahydrofolate + 4 L-Glutamate | extracellular space | - | GGH | -
Gamma-glutamyl hydrolase (10FTHF7GLU), lysosomal | 10-formyltetrahydrofolate-[Glu](7) + H2O → 10-formyltetrahydrofolate-[Glu](6) + L-Glutamate | lysosome | - | GGH | -
Gamma-glutamyl hydrolase (10FTHF6GLU), lysosomal | 10-formyltetrahydrofolate-[Glu](6) + H2O → 10-formyltetrahydrofolate-[Glu](5) + L-Glutamate | lysosome | - | GGH | -
Gamma-glutamyl hydrolase (10FTHF5GLU), lysosomal | 10-formyltetrahydrofolate-[Glu](5) + 4 H2O → 10-Formyltetrahydrofolate + 4 L-Glutamate | lysosome | - | GGH | -
Gamma-glutamyl hydrolase (7DHF), extracellular | heptaglutamyl folate (DHF) + H2O → haxglutamyl folate (DHF) + L-Glutamate | extracellular space | - | GGH | -
Gamma-glutamyl hydrolase (6DHF), extracellular | haxglutamyl folate (DHF) + H2O → pentaglutamyl folate (DHF) + L-Glutamate | extracellular space | - | GGH | -
Gamma-glutamyl hydrolase (5DHF), extracellular | pentaglutamyl folate (DHF) + 4 H2O → 7,8-Dihydrofolate + 4 L-Glutamate | extracellular space | - | GGH | -
Gamma-glutamyl hydrolase (7DHF), lysosomal | heptaglutamyl folate (DHF) + H2O → haxglutamyl folate (DHF) + L-Glutamate | lysosome | - | GGH | -
Gamma-glutamyl hydrolase (6DHF), lysosomal | haxglutamyl folate (DHF) + H2O → pentaglutamyl folate (DHF) + L-Glutamate | lysosome | - | GGH | -
Gamma-glutamyl hydrolase (5DHF), lysosomal | pentaglutamyl folate (DHF) + 4 H2O → 7,8-Dihydrofolate + 4 L-Glutamate | lysosome | - | GGH | -
Gamma-glutamyl hydrolase (7THF), extracellular | heptaglutamyl folate (THF) + H2O → hexaglutamyl folate (THF) + L-Glutamate | extracellular space | - | GGH | -
Gamma-glutamyl hydrolase (6THF), extracellular | hexaglutamyl folate (THF) + H2O → pentaglutamyl folate (THF) + L-Glutamate | extracellular space | - | GGH | -
Gamma-glutamyl hydrolase (5THF), extracellular | pentaglutamyl folate (THF) + 4 H2O → 4 L-Glutamate + 5,6,7,8-Tetrahydrofolate | extracellular space | - | GGH | -
Gamma-glutamyl hydrolase (7THF), lysosomal | heptaglutamyl folate (THF) + H2O → hexaglutamyl folate (THF) + L-Glutamate | lysosome | - | GGH | -
Gamma-glutamyl hydrolase (6THF), lysosomal | hexaglutamyl folate (THF) + H2O → pentaglutamyl folate (THF) + L-Glutamate | lysosome | - | GGH | -
Gamma-glutamyl hydrolase (5THF), lysosomal | pentaglutamyl folate (THF) + 4 H2O → 4 L-Glutamate + 5,6,7,8-Tetrahydrofolate | lysosome | - | GGH | -
methylenetetrahydrofolate dehydrogenase (NAD), mitochondrial | 5,10-Methylenetetrahydrofolate + Nicotinamide adenine dinucleotide ⇌ 5,10-Methenyltetrahydrofolate + Nicotinamide adenine dinucleotide - reduced | mitochondrion | 1.5.1.15 | MTHFD2 | -
methylenetetrahydrofolate dehydrogenase (NADP), mitochondrial | 5,10-Methylenetetrahydrofolate + Nicotinamide adenine dinucleotide phosphate ⇌ 5,10-Methenyltetrahydrofolate + Nicotinamide adenine dinucleotide phosphate - reduced | mitochondrion | 1.5.1.5 | MTHFD1L or MTHFD2 | -
5,10-methylenetetrahydrofolatereductase (NADPH) | 2 H+ + 5,10-Methylenetetrahydrofolate + Nicotinamide adenine dinucleotide phosphate - reduced → 5-Methyltetrahydrofolate + Nicotinamide adenine dinucleotide phosphate | cytosol | 1.5.1.20 | MTHFR | -

Genes: DHFR, FPGS, FTCD, MTHFS, ALDH1L1, MTHFD1, LOC286297, MTHFD1L, GGH, MTHFD2L, MTHFD2P1, MTHFD2, MTHFR